iPfu, Genome-scale metabolic model of Pyrococcus furiosus Strain DSM 3638 (zhanglab/GEM-iPfu): "Chloroalkane and chloroalkene degradation"
Organism: an organism or community that the file does not name
3 reactions and 3 genes.

reaction | equation | compartment | EC | gene rule | PMID
trans-3-Chloro-2-propene-1-ol:NAD+ oxidoreductase | NAD + trans-3-Chloro-2-propene-1-ol -> NADH + Proton (H+) + trans-3-Chloroallyl aldehyde | cytosol | 1.1.1.1 | PF0608 and PF0075 | -
cis-3-chloro-2-propene-1-ol:NAD+ oxidoreductase | NAD + cis-3-Chloro-2-propene-1-ol -> NADH + Proton (H+) + cis-3-Chloroallyl aldehyde | cytosol | 1.1.1.1 | PF0608 and PF0075 | -
Chloroacetic acid halidohydrolase | H2O + Chloroacetic acid -> Glycolate + Hydrochloric acid | cytosol | 3.8.1.2, 3.8.1.3 | PF0463 | -